One subsystem of Path2Models BMID000000141727, a genome-scale metabolic model of Escherichia coli O6:H1 (strain CFT073 / ATCC 700928 / UPEC): 37 reactions and 67 genes.
The model assigns no subsystems; reactions are grouped by the KEGG pathway of their KEGG reaction, so a group may be only a fragment of its pathway. Arrows are two-way because the pipeline did not curate directions.

1. isocitrate hydro-lyase (cis-aconitate-forming), EC 4.2.1.3
   H2O + cis-aconitate(3-) <=> isocitrate(3-)  (intracellular)
   Genes: c0147 or c0848 or c1745

2. isocitrate glyoxylate-lyase (succinate-forming), EC 4.1.3.1
   isocitrate(3-) <=> succinate(2-) + glyoxylate  (intracellular)
   Genes: c4972

3. acetyl-CoA:glyoxylate C-acetyltransferase (thioester-hydrolysing, carboxymethyl-forming), EC 2.3.3.9, 4.1.3.2
   H2O + acetyl-CoA(4-) + glyoxylate <=> H(+) + CoA + (S)-malate  (intracellular)
   Genes: c3705 or c4971 or MetaCyc_C4971_MONOMER or MetaCyc_C3705_MONOMER

4. (S)-malate:NAD+ oxidoreductase, EC 1.1.1.299, 1.1.1.37, 1.1.1.38
   H(+) + NADH(2-) + oxaloacetate <=> NAD(+) + (S)-malate  (intracellular)
   Genes: c3991 or MetaCyc_C3991_MONOMER

5. (S)-Malate:CoA ligase (ADP-forming), EC 6.2.1.9
   CoA + ATP + (S)-malate <=> (S)-malyl-CoA + ADP + phosphate  (intracellular)

6. (3S)-3-carboxy-3-hydroxypropanoyl-CoA glyoxylate-lyase (acetyl-CoA-forming), EC 4.1.3.24
   acetyl-CoA(4-) + glyoxylate <=> (S)-malyl-CoA  (intracellular)

7. D-Glycerate:NAD+ 2-oxidoreductase, EC 1.1.1.26, 1.1.1.29, 1.1.1.79, 1.1.1.81
   H(+) + NADH(2-) + 3-hydroxypyruvate <=> D-glycerate + NAD(+)  (intracellular)
   Genes: c1295

8. ATP:(R)-glycerate 3-phosphotransferase, EC 2.7.1.31
   H(+) + 3-phospho-D-glycerate + ADP <=> D-glycerate + ATP  (intracellular)
   Genes: c0628 or c3879 or MetaCyc_C0628_MONOMER or MetaCyc_C3879_MONOMER

9. D-Glycerate:NADP+ 2-oxidoreductase, EC 1.1.1.79, 1.1.1.81, 1.1.1.92
   H(+) + 3-hydroxypyruvate + NADPH <=> D-glycerate + NADP(+)  (intracellular)
   Genes: c1295

10. (R)-Glycerate:NAD+ oxidoreductase, EC 1.1.1.-, 1.1.1.60
   H(+) + NADH(2-) + 2-hydroxy-3-oxopropanoate <=> D-glycerate + NAD(+)  (intracellular)
   Genes: c0624 or c3880

11. (R)-Glycerate:NADP+ oxidoreductase, EC 1.1.1.60
   H(+) + 2-hydroxy-3-oxopropanoate + NADPH <=> D-glycerate + NADP(+)  (intracellular)
   Genes: c0624 or c3880 or MetaCyc_C0624_MONOMER or MetaCyc_C3880_MONOMER

12. glycolate:NADP+ oxidoreductase, EC 1.1.1.26, 1.1.1.79
   H(+) + NADPH + glyoxylate <=> glycolate + NADP(+)  (intracellular)
   Genes: c1295 or c3709

13. Glycolate:oxygen 2-oxidoreductase, EC 1.1.3.-, 1.1.3.15
   hydrogen peroxide + glyoxylate <=> glycolate + dioxygen  (intracellular)
   Genes: c3709 or c1295 or MetaCyc_C3709_MONOMER

14. glycolaldehyde:NAD+ oxidoreductase, EC 1.2.1.21
   H2O + glycolaldehyde + NAD(+) <=> 2 H(+) + NADH(2-) + glycolate  (intracellular)
   Genes: c1842

15. 2-Phosphoglycolate phosphohydrolase, EC 3.1.3.18
   H2O + 2-phosphonatoglycolate(3-) <=> glycolate + phosphate  (intracellular)
   Genes: c4155 or MetaCyc_C4155_MONOMER

16. Glycolate:NAD+ oxidoreductase, EC 1.1.1.26, 1.1.1.29, 1.1.1.79
   H(+) + NADH(2-) + glyoxylate <=> glycolate + NAD(+)  (intracellular)
   Genes: c1295 or c3709

17. glycolate:acceptor 2-oxidoreductase, EC 1.1.99.14
   AH2 + glyoxylate <=> glycolate + an oxidized electron acceptor  (intracellular)
   Genes: c1295 or c3709

18. Formate:NAD+ oxidoreductase, EC 1.2.1.2
   formate + NAD(+) <=> NADH(2-) + CO(2)  (intracellular)
   Genes: c1906 or c1907 or c4842 or c4843 or c5623 or c5624 or c5625

19. oxalyl-CoA carboxy-lyase (formyl-CoA-forming), EC 4.1.1.8
   H(+) + oxalyl-CoA(5-) <=> CO(2) + formyl-CoA(4-)  (intracellular)
   Genes: c2909

20. glyoxylate carboxy-lyase (dimerizing; tartronate-semialdehyde-forming), EC 4.1.1.47
   H(+) + 2 glyoxylate <=> CO(2) + 2-hydroxy-3-oxopropanoate  (intracellular)
   Genes: c0622 or MetaCyc_C0622_MONOMER

21. hydroxypyruvate aldose-ketose-isomerase, EC 5.3.1.22
   3-hydroxypyruvate <=> 2-hydroxy-3-oxopropanoate  (intracellular)
   Genes: c0623 or MetaCyc_C0623_MONOMER

22. glycine synthase, EC 1.4.4.2, 1.8.1.4, 2.1.2.10
   glycine + (6S)-5,6,7,8-tetrahydrofolate + NAD(+) <=> NADH(2-) + CO(2) + NH4(+) + (6R)-5,10-methylenetetrahydrofolate  (intracellular)
   Genes: c3484 or c3485 or MetaCyc_C0682_MONOMER

23. Formate:ferricytochrome-b1 oxidoreductase, EC 1.2.2.1
   H(+) + CO(2) + ferrocytochrome b1 <=> formate + ferricytochrome b1  (intracellular)

24. 10-Formyltetrahydrofolate amidohydrolase, EC 3.5.1.10
   H2O + 10-formyltetrahydrofolate(2-) <=> H(+) + formate + (6S)-5,6,7,8-tetrahydrofolate  (intracellular)
   Genes: c1696 or MetaCyc_C1696_MONOMER

25. 5,10-Methylenetetrahydrofolate:glycine hydroxymethyltransferase, EC 2.1.2.1
   (6R)-5,10-methylenetetrahydrofolate + H2O + glycine <=> L-serine + (6S)-5,6,7,8-tetrahydrofolate  (intracellular)
   Genes: c3073 or c3485 or MetaCyc_C3073_MONOMER

26. L-Serine:glyoxylate aminotransferase, EC 2.6.1.45
   L-serine + glyoxylate <=> glycine + 3-hydroxypyruvate  (intracellular)
   Genes: c3073

27. Glycine:2-oxoglutarate aminotransferase, EC 2.6.1.4, 2.6.1.44
   2-oxoglutarate + glycine <=> glyoxylate + L-glutamate  (intracellular)

28. L-Glutamate:ammonia ligase (ADP-forming), EC 6.3.1.2
   H(+) + L-glutamine zwitterion + ADP + phosphate <=> NH4(+) + ATP + L-glutamate  (intracellular)
   Genes: c4819 or c0605 or c1947 or MetaCyc_C4819_MONOMER

29. 4-hydroxy-2-oxoglutarate glyoxylate-lyase (pyruvate-forming), EC 4.1.1.3, 4.1.2.14, 4.1.3.16
   pyruvate + glyoxylate <=> 4-hydroxy-2-oxoglutarate(2-)  (intracellular)
   Genes: c2263

30. 1,2-Ethanediol:NAD+ oxidoreductase, EC 1.1.1.77
   H(+) + NADH(2-) + glycolaldehyde <=> ethylene glycol + NAD(+)  (intracellular)
   Genes: c3367

31. hydrogen-peroxide:hydrogen-peroxide oxidoreductase, EC 1.11.1.21, 1.11.1.6
   2 H2O + dioxygen <=> 2 hydrogen peroxide  (intracellular)
   Genes: c2131 or MetaCyc_C2131_MONOMER or MetaCyc_C4900_MONOMER

32. D-Ribulose 1,5-bisphosphate oxygenase, EC 4.1.1.-, 4.1.1.39
   2 H(+) + 3-phospho-D-glycerate + 2-phosphonatoglycolate(3-) <=> D-ribulose 1,5-bisphosphate(4-) + dioxygen  (intracellular)
   Genes: c3736 or c4771

33. citrate hydro-lyase (cis-aconitate-forming), EC 4.2.1.3, 4.2.1.4
   H2O + cis-aconitate(3-) <=> citrate  (intracellular)
   Genes: c0147 or c0848 or c1745 or MetaCyc_C0147_MONOMER or MetaCyc_C1745_MONOMER

34. acetyl-CoA:oxaloacetate C-acetyltransferase (thioester-hydrolysing), EC 2.3.3.1, 2.3.3.3, 4.1.3.7
   H2O + acetyl-CoA(4-) + oxaloacetate <=> H(+) + CoA + citrate  (intracellular)
   Genes: c0796 or c0704 or c0706 or MetaCyc_C0796_MONOMER

35. Acetyl-CoA:acetyl-CoA C-acetyltransferase, EC 2.3.1.16, 2.3.1.9
   CoA + acetoacetyl-CoA(4-) <=> 2 acetyl-CoA(4-)  (intracellular)
   Genes: c2767 or c3441

36. (R)-Methylmalonyl-CoA CoA-carbonylmutase, EC 5.4.99.2
   succinyl-CoA(5-) <=> (R)-methylmalonyl-CoA(5-)  (intracellular)
   Genes: c3498

37. (R,R)-tartrate hydro-lyase (oxaloacetate-forming), EC 4.2.1.32, 4.2.1.81
   H2O + oxaloacetate <=> L-tartrate  (intracellular)
   Genes: c3812 or c3813 or MetaCyc_C3812_MONOMER or MetaCyc_C3813_MONOMER

Genes: c0147, c0848, c1745, MetaCyc_C0147_MONOMER, MetaCyc_C1745_MONOMER, c0796, c0704, c0706, MetaCyc_C0796_MONOMER, c3991, MetaCyc_C3991_MONOMER, c2767, c3441, c4819, c0605, c1947, MetaCyc_C4819_MONOMER, c0628, c3879, MetaCyc_C0628_MONOMER, MetaCyc_C3879_MONOMER, c3073, c3485, MetaCyc_C3073_MONOMER, c1295, c3498, c3705, c4971, MetaCyc_C4971_MONOMER, MetaCyc_C3705_MONOMER, c0623, MetaCyc_C0623_MONOMER, c2263, c4972, c1696, MetaCyc_C1696_MONOMER, c2909, c3709, MetaCyc_C3709_MONOMER, c1906, c1907, c4842, c4843, c5623, c5624, c5625, c1842, c3367, c0624, c3880, MetaCyc_C0624_MONOMER, MetaCyc_C3880_MONOMER, c0622, MetaCyc_C0622_MONOMER, c3812, c3813, MetaCyc_C3812_MONOMER, MetaCyc_C3813_MONOMER, c4155, MetaCyc_C4155_MONOMER, c3484, MetaCyc_C0682_MONOMER, c2131, MetaCyc_C2131_MONOMER, MetaCyc_C4900_MONOMER, c3736, c4771

Subsystem: Glyoxylate and dicarboxylate metabolism